Published model iNJ661m: Sulfite metabolism
Organism: Mycobacterium tuberculosis H37Rv
1 reaction and 1 gene.
The model file names no subsystems; reactions are grouped by the subsystem or pathway that their identifiers have in BiGG, VMH, KEGG or MetaCyc, so a group may be only a fragment of its pathway.

reaction | equation | compartment | EC | gene rule | PMID
CYANST: Cyanide sulfurtransferase | Hydrogen-cyanide + Thiosulfate → H + Sulfite + Thiocyanate | cytoplasm | 2.8.1.1 | sseA [Rv3283] | -